GEM_coregene_L_jensenii_in_MRS (Wannesvb/2025_GEMS_syncom_vagina): Transport, Outer Membrane
Organism: Lactobacillus jensenii
4 reactions.
The model file names no subsystems; reactions are grouped by the subsystem or pathway that their identifiers have in BiGG, VMH, KEGG or MetaCyc, so a group may be only a fragment of its pathway.

- Carbon monoxide [extracellular space] <=> Carbon monoxide [periplasm]. Co transport via diffusion (extracellular to periplasm), spontaneous (no gene).
- Fe-enterobactin [extracellular space] + H+ [periplasm] => Fe-enterobactin [periplasm] + H+ [cytosol]. Fe-enterobactin transport via ton system (extracellular), no gene assigned.
- H+ [periplasm] + Salmochelin-S4-Fe-III [extracellular space] => H+ [cytosol] + Salmochelin-S4-Fe-III [periplasm]. Salmochelin S4 Fe III transport via ton system extracellular, no gene assigned.
Boundary reactions, extracellular space, both ways: 5-Aminopentanoate.